Alanine and aspartate metabolism in Enterococcus faecalis B3119
Subsystem of AGORA2 Enterococcus faecalis B3119, a genome-scale metabolic model of Enterococcus faecalis B3119, version 2.01. It holds 6 reactions and 7 genes.

- L-alanine + glyoxylate -> Glycine + Pyruvate in the cytosol. Alanine glyoxylate aminotransferase (irreversible) (EC 2.6.1.44), encoded by SOW_RS17630 and SOW_RS17630.
- L-alanine <-> D-alanine in the cytosol. Alanine Racemase (EC 5.1.1.1), encoded by 1157395.3.900.peg.
- 2 D-alanine + ATP -> ADP + D-Alanyl-D-alanine + H+ + phosphate in the cytosol. D-alanine--D-alanine ligase (EC 6.3.2.4), no gene assigned.
- N(omega)-(L-Arginino)succinate <-> L-arginine + Fumarate in the cytosol. Argininosuccinate Lyase (EC 4.3.2.1), encoded by 1157395.3.2288_25.peg.
- L-asparagine + H2O -> L-aspartate + Ammonium in the cytosol. L-Asparagine Amidohydrolase / Cyanoamino Acid Metabolism / Nitrogen Metabolism Ec:3.5.1.1 Ec:3.5.1.38, encoded by 1157395.3.1203_15.peg.
- 2-Oxoglutarate + L-aspartate <-> L-glutamate + Oxaloacetate in the cytosol. Aspartate Transaminase (EC 2.6.1.1), encoded by 1157395.3.157.peg or 1157395.3.2298.peg or 1157395.3.941.peg.

Genes: SOW_RS17630, 1157395.3.900.peg, 1157395.3.2288_25.peg, 1157395.3.157.peg, 1157395.3.2298.peg, 1157395.3.941.peg, 1157395.3.1203_15.peg